filtered-Reactions.tbl (DriesClose/Validation-PaRMMoSaHN): glutaryl-CoA degradation
Organism: an organism or community that the file does not name
25 reactions and 9 genes.

reaction | equation | compartment | EC | gene rule | PMID
Acetyl-CoA:acetyl-CoA C-acetyltransferase | 2 Acetyl-CoA <=> CoA + Acetoacetyl-CoA | cytosol | 2.3.1.16, 2.3.1.9 | NOEMGP_10645 or NOEMGP_14215 or NOEMGP_15040 | -
(S)-3-Hydroxybutanoyl-CoA:NAD+ oxidoreductase | NAD + (S)-3-Hydroxybutyryl-CoA <=> H+ + NADH + Acetoacetyl-CoA | cytosol | 1.1.1.35 | NOEMGP_10635 | -
butanoyl-CoA:acetyl-CoA C-butanoyltransferase | Acetyl-CoA + Butyryl-CoA <=> CoA + 3-Oxohexanoyl-CoA | cytosol | 2.3.1.9, 2.3.1.16 | NOEMGP_10645 or NOEMGP_14215 or NOEMGP_15040 | -
(S)-Hydroxyhexanoyl-CoA:NAD+ oxidoreductase | NAD + (S)-Hydroxyhexanoyl-CoA <=> H+ + NADH + 3-Oxohexanoyl-CoA | cytosol | 1.1.1.35 | NOEMGP_10635 | -
Glutaryl-CoA:(acceptor) 2,3-oxidoreductase (decarboxylating) | H+ + FAD + Glutaryl-CoA => CO2 + Crotonyl-CoA + FADH2 | cytosol | 1.3.8.6 | NOEMGP_08315 or NOEMGP_10630 | -
(S)-3-Hydroxybutanoyl-CoA hydro-lyase | (S)-3-Hydroxybutyryl-CoA <=> H2O + Crotonyl-CoA | cytosol | 4.2.1.150 | NOEMGP_10675 or NOEMGP_14210 or NOEMGP_15035 | -
(3R)-3-Hydroxybutanoyl-CoA hydro-lyase | (R)-3-Hydroxybutanoyl-CoA <=> H2O + Crotonyl-CoA | cytosol | 4.2.1.150 | NOEMGP_10675 or NOEMGP_14210 or NOEMGP_15035 | -
rxn03874 | H+ + H2O + Crotonyl-CoA <=> 3-Hydroxybutanoyl-CoA | cytosol | 4.2.1.150 | NOEMGP_10675 or NOEMGP_14210 or NOEMGP_15035 | -
(S)-3-Hydroxyhexadecanoyl-CoA:NAD+ oxidoreductase | NAD + (S)-3-Hydroxyhexadecanoyl-CoA <=> H+ + NADH + 3-Oxopalmitoyl-CoA | cytosol | 1.1.1.35 | NOEMGP_10635 | -
(S)-3-Hydroxydodecanoyl-CoA:NAD+ oxidoreductase | NAD + (S)-3-Hydroxydodecanoyl-CoA <=> H+ + NADH + 3-Oxododecanoyl-CoA | cytosol | 1.1.1.35 | NOEMGP_10635 | -
(S)-Hydroxydecanoyl-CoA:NAD+ oxidoreductase | NAD + (S)-Hydroxydecanoyl-CoA <=> H+ + NADH + 3-Oxodecanoyl-CoA | cytosol | 1.1.1.35 | NOEMGP_10635 | -
(S)-Hydroxyoctanoyl-CoA:NAD+ oxidoreductase | NAD + (S)-Hydroxyoctanoyl-CoA <=> H+ + NADH + 3-Oxooctanoyl-CoA | cytosol | 1.1.1.35 | NOEMGP_10635 | -
3alpha,7alpha,24-trihydroxy-5beta-cholestanoyl-CoA:NAD+ oxidoreductase | NAD + 3alpha,7alpha,24-Trihydroxy-5beta-cholestanoyl-CoA <=> H+ + NADH + 3alpha,7alpha-Dihydroxy-5beta-24-oxocholestanoyl-CoA | cytosol | 1.1.1.35 | NOEMGP_10635 | -
3alpha,7alpha,12alpha,24-tetrahydroxy-5beta-cholestanoyl-CoA:NAD+ oxidoreductase | NAD + 3alpha,7alpha,12alpha,24-Tetrahydroxy-5beta-cholestanoyl-CoA <=> H+ + NADH + 3alpha,7alpha,12alpha-Trihydroxy-5beta-24-oxocholestanoyl-CoA | cytosol | 1.1.1.35 | NOEMGP_10635 | -
3alpha,7alpha,12alpha,24-tetrahydroxy-5beta-cholestanoyl-CoA:NAD+ oxidoreductase | NAD + (24R,25R)-3alpha,7alpha,12alpha,24-Tetrahydroxy-5beta-cholestan-26- oyl-CoA <=> H+ + NADH + 3alpha,7alpha,12alpha-Trihydroxy-5beta-24-oxocholestanoyl-CoA | cytosol | 1.1.1.35 | NOEMGP_10635 | -
(3S)-3-Hydroxyacyl-CoA:NAD+ oxidoreductase | NAD + (Hydroxymethylphenyl)succinyl-CoA <=> H+ + NADH + Benzoylsuccinyl-CoA | cytosol | 1.1.1.35 | NOEMGP_10635 | -
(S)-3-hydroxyacyl-CoA:NAD+ oxidoreductase | H+ + NADH + 3-Oxoadipyl-CoA => NAD + (3S)-3-Hydroxyadipyl-CoA | cytosol | 1.1.1.35 | NOEMGP_10635 | -
(3S)-3-Hydroxyacyl-CoA:NAD+ oxidoreductase | NAD + (S)-3-Hydroxyacyl-CoA <=> H+ + NADH + 3-Oxoacyl-CoA | cytosol | 1.1.1.35 | NOEMGP_10635 | -
(S)-3-Hydroxytetradecanoyl-CoA:NAD+ oxidoreductase | H+ + NADH + 3-Oxotetradecanoyl-CoA => NAD + (S)-3-Hydroxytetradecanoyl-CoA | cytosol | 1.1.1.35 | NOEMGP_10635 | -
rxn07680 | NAD + 3-Hydroxy-OPC8-CoA <=> H+ + NADH + 3-Oxo-OPC8-CoA | cytosol | 1.1.1.35 | NOEMGP_10635 | -
rxn07684 | NAD + 3-Hydroxy-OPC6-CoA <=> H+ + NADH + 3-Oxo-OPC6-CoA | cytosol | 1.1.1.35 | NOEMGP_10635 | -
rxn07688 | NAD + 3-Hydroxy-OPC4-CoA <=> H+ + NADH + 3-Oxo-OPC4-CoA | cytosol | 1.1.1.35 | NOEMGP_10635 | -
3-hydroxy-5-methylhex-4-enoyl-CoA:NAD+ oxidoreductase | NAD + 3-Hydroxy-5-methylhex-4-enoyl-CoA <=> H+ + NADH + 5-Methyl-3-oxo-4-hexenoyl-CoA | cytosol | 1.1.1.35 | NOEMGP_10635 | -
3-hydroxyacyl-CoA dehydrogenase (3-oxooctadecanoyl-CoA) | NAD + (S)-3-Hydroxyoctadecanoyl-CoA => H+ + NADH + 3-Oxostearoyl-CoA | cytosol | 1.1.1.35 | NOEMGP_10635 | -
3-Hydroxy-2-methylpropanoate:NAD+ oxidoreductase | NAD + (2R)-3-hydroxy-2-methylpropanoate <=> H+ + NADH + (2S)-2-methyl-3-oxopropanoate | cytosol | 1.1.1.35 | NOEMGP_10635 | -